One subsystem of CLasF17_M15 (abzuniga22/gem3), a genome-scale metabolic model of an organism or community that the file does not name: 13 reactions and 14 genes.
The model file names no subsystems; reactions are grouped by the subsystem or pathway that their identifiers have in BiGG, VMH, KEGG or MetaCyc, so a group may be only a fragment of its pathway.

1. Aspartate kinase, EC 2.7.2.4
   ATP + L-Aspartate -> ADP + 4-Phospho-L-aspartate  (_c)
   Genes: VBICanLib130745_0803

2. Aspartate-semialdehyde dehydrogenase, EC 1.2.1.11
   Nicotinamide adenine dinucleotide phosphate - reduced + H+ + 4-Phospho-L-aspartate -> Nicotinamide adenine dinucleotide phosphate + Phosphate + L-Aspartate 4-semialdehyde  (_c)
   Genes: VBICanLib130745_0204

3. Dihydrodipicolinate synthase
   Pyruvate + L-Aspartate 4-semialdehyde -> H+ + 2 H2O + 2,3-Dihydrodipicolinate  (_c)
   Genes: VBICanLib130745_0174

4. Dihydrodipicolinate reductase (NADPH), EC 1.3.1.26
   Nicotinamide adenine dinucleotide phosphate - reduced + H+ + 2,3-Dihydrodipicolinate -> Nicotinamide adenine dinucleotide phosphate + 2,3,4,5-Tetrahydrodipicolinate  (_c)
   Genes: VBICanLib130745_0841

5. Tetrahydrodipicolinate succinylase, EC 2.3.1.117
   H2O + Succinyl-CoA + 2,3,4,5-Tetrahydrodipicolinate -> Coenzyme A + N-Succinyl-2-L-amino-6-oxoheptanedioate  (_c)
   Genes: VBICanLib130745_0992 and VBICanLib130745_0993

6. Succinyldiaminopimelate transaminase, EC 2.6.1.17
   2-Oxoglutarate + N-Succinyl-LL-2,6-diaminoheptanedioate <-> L-Glutamate + N-Succinyl-2-L-amino-6-oxoheptanedioate  (_c)
   Genes: VBICanLib130745_0345

7. Homoserine kinase, EC 2.7.1.39
   ATP + L-Homoserine -> H+ + ADP + O-Phospho-L-homoserine  (_c)
   Genes: VBICanLib130745_0446

8. Threonine synthase, EC 4.2.3.1
   H2O + O-Phospho-L-homoserine -> Phosphate + L-Threonine  (_c)
   Genes: VBICanLib130745_0382

9. Threonine aldolase, EC 4.1.2.48, 4.1.2.5
   L-Threonine <-> Acetaldehyde + Glycine  (_c)
   Genes: VBICanLib130745_0853

10. Succinyl-diaminopimelate desuccinylase, EC 3.5.1.18
   H2O + N-Succinyl-LL-2,6-diaminoheptanedioate -> Succinate + LL-2,6-Diaminoheptanedioate  (_c)
   Genes: VBICanLib130745_0458

11. Diaminopimelate epimerase, EC 5.1.1.7
   LL-2,6-Diaminoheptanedioate <-> Meso-2,6-Diaminoheptanedioate  (_c)
   Genes: VBICanLib130745_0534

12. Diaminopimelate decarboxylase, EC 4.1.1.20
   H+ + Meso-2,6-Diaminoheptanedioate -> CO2 + L-Lysine  (_c)
   Genes: VBICanLib130745_0281

13. L-allo-Threonine Aldolase
   L-Allo-threonine -> Acetaldehyde + Glycine  (_c)
   Genes: VBICanLib130745_0377

Subsystem: Threonine and Lysine Metabolism